One subsystem of Gut microbiome atlas model msp_0368c, a genome-scale metabolic model of Aeromonas veronii (metagenomic species pangenome msp_0368c): 3 reactions.
The model file names no subsystems; reactions are grouped by the subsystem or pathway that their identifiers have in BiGG, VMH, KEGG or MetaCyc, so a group may be only a fragment of its pathway.

- 2 NADPH + 2 H+ + Trinitrotoluene => H2O + 2 NADP + 4-Hydroxylamino-2,6-dinitrotoluene in the cytosol. rxn07804 (EC 1.-.-.-), no gene assigned.
- 2 NADH + 2 H+ + Trinitrotoluene => H2O + 2 NAD + 4-Hydroxylamino-2,6-dinitrotoluene in the cytosol. rxn07807 (EC 1.-.-.-), no gene assigned.
- 2 NADH + 2 H+ + Trinitrotoluene <=> H2O + 2 NAD + 2-Hydroxylamino-4,6-dinitrotoluene in the cytosol. rxn07832 (EC 1.-.-.-), no gene assigned.

Subsystem: Nitrotoluene degradation